Riboflavin metabolism in Chlamydomonas reinhardtii
Subsystem of model_alt (HerbertYao/algal-pcFBA), a genome-scale metabolic model of Chlamydomonas reinhardtii. It holds 6 reactions and 7 genes.

- 5,6-Dimethylbenzimidazole + H2O + Ammonium + Nicotinate D-ribonucleotide + 3 O2 ⇌ 3 Formate + 5 H+ + Phosphate + Riboflavin in the cytosol. dimethylbenzimidazole-riboflavin conversion, no gene assigned.
- ATP + Riboflavin + 4.2735 enzyme_ARPT → ADP + FMN + H+ + 4.2735 enzyme_ARPT_rev in the cytosol. ATP:riboflavin 5'-phosphotransferase, encoded by Cre06.g311600.t1.2 or Cre01.g025250.t1.1.
- ATP + FMN + 2 H+ + 4.2735 enzyme_AFAT → FAD + Diphosphate + 4.2735 enzyme_AFAT_rev in the cytosol. ATP:FMN adenylyltransferase (EC 2.7.7.2), encoded by Cre13.g592500.t1.1 or Cre01.g026650.t1.2 or Cre13.g607600.t1.1.
- FMN + H2O + 4.2735 enzyme_R5PPH → Phosphate + Riboflavin + 4.2735 enzyme_R5PPH_rev in the cytosol. riboflavin-5-phosphate phosphohydrolase (acid optimum), encoded by Cre16.g686500.t1.1.
- 5,6-Dimethylbenzimidazole + Nicotinate D-ribonucleotide + 4.2735 enzyme_NNPRT → N1-(5-Phospho-alpha-D-ribosyl)-5,6-dimethylbenzimidazole + H+ + Nicotinate + 4.2735 enzyme_NNPRT_rev in the cytosol. nicotinate-nucleotide---dimethylbenzimidazole phosphoribosyltransferase, encoded by Cre12.g555500.t1.2.
- N1-(5-Phospho-alpha-D-ribosyl)-5,6-dimethylbenzimidazole + H2O → Phosphate + N1-(alpha-D-ribosyl)-5,6-dimethylbenzimidazole in the cytosol. alpha-ribazole synthase, no gene assigned.

Genes: Cre13.g592500.t1.1, Cre01.g026650.t1.2, Cre13.g607600.t1.1, Cre06.g311600.t1.2, Cre01.g025250.t1.1, Cre12.g555500.t1.2, Cre16.g686500.t1.1